S13_minglc_871_04-11-2021 (andreas-wagner-uzh/community-assembly-2022): Aminobenzoate degradation
Organism: an organism or community that the file does not name
7 reactions.
The model file names no subsystems; reactions are grouped by the subsystem or pathway that their identifiers have in BiGG, VMH, KEGG or MetaCyc, so a group may be only a fragment of its pathway.

1. Phenylphosphate synthase
   H2O + ATP + Phenol → Phosphate + AMP + Phenylphosphate  (cytosol)

2. 4-Hydroxybenzoate carboxy-lyase
   CO2 + Phenol → 4hbz  (cytosol)

3. Anthranilate,NADPH:oxygen oxidoreductase (3-hydroxylating,
   NADPH + O2 + H+ + anth → NADP + NH3 + 23dhb  (cytosol)

4. (S)-2-Hydroxy-2-phenylacetate,tetrahydrobiopterin:oxygen
   O2 + Tetrahydrobiopterin + (S)-Mandelate ⇌ H2O + Dihydrobiopterin + (S)-4-Hydroxymandelate  (cytosol)

5. Anthranilate,NADH:oxygen oxidoreductase (1,2-hydroxylating,
   NADH + O2 + H+ + anth → NAD + CO2 + NH3 + Catechol  (cytosol)

6. rxn07479
   fmn + (S)-Mandelate → fmnh2 + Benzoylformate  (cytosol)

7. rxn03705
   O2 + o-Aminophenol → 2-Aminomuconate semialdehyde  (cytosol)